Arginine and proline metabolism in an organism or community that the file does not name
Subsystem of bin_57_operams (gzampieri/coco_paper), a genome-scale metabolic model of an organism or community that the file does not name. It holds 26 reactions and 23 genes.
The model file names no subsystems; reactions are grouped by the subsystem or pathway that their identifiers have in BiGG, VMH, KEGG or MetaCyc, so a group may be only a fragment of its pathway.

- 4-Aminobutanoate + 2-Oxoglutarate → L-Glutamate + Succinic semialdehyde in the cytosol. 4-aminobutyrate transaminase (EC 2.6.1.19), encoded by bin_57_operams__12_59.
- Acetyl-CoA + L-Glutamate → N-Acetyl-L-glutamate + CoA + H+ in the cytosol. N-acetylglutamate synthase (EC 2.3.1.1), encoded by bin_57_operams__7_121.
- N-Acetyl-L-glutamate + ATP → N-Acetyl-L-glutamyl 5-phosphate + ADP in the cytosol. Acetylglutamate kinase (EC 2.7.2.8), encoded by bin_57_operams__7_122.
- N-Acetyl-L-glutamate 5-semialdehyde + NADP+ + Phosphate ⇌ N-Acetyl-L-glutamyl 5-phosphate + H+ + NADPH in the cytosol. N-acetyl-g-glutamyl-phosphate reductase (EC 1.2.1.38), encoded by bin_57_operams__7_119.
- N2-Acetyl-L-ornithine + 2-Oxoglutarate ⇌ N-Acetyl-L-glutamate 5-semialdehyde + L-Glutamate in the cytosol. Acetylornithine transaminase (EC 2.6.1.11), encoded by bin_57_operams__11_78.
- N-Acetyl-L-glutamate 5-semialdehyde + H2O → Acetate + L-Glutamate 5-semialdehyde in the cytosol. N-acetylornithine deacetylase, encoded by bin_57_operams__1_128.
- L-Glutamate 5-semialdehyde → 1-Pyrroline-5-carboxylate + H+ + H2O in the cytosol. L-glutamate 5-semialdehyde dehydratase (spontaneous), spontaneous (no gene).
- 1-Pyrroline-5-carboxylate + 2 H2O + NAD+ → L-Glutamate + H+ + NADH in the cytosol. 1-pyrroline-5-carboxylate dehydrogenase (EC 1.5.1.12), encoded by bin_57_operams__12_58.
- 1-Pyrroline-5-carboxylate + 2 H+ + NADPH → NADP+ + L-Proline in the cytosol. Pyrroline-5-carboxylate reductase (EC 1.5.1.2), encoded by bin_57_operams__8_30.
- FAD + L-Proline → 1-Pyrroline-5-carboxylate + FADH2 + H+ in the cytosol. Proline dehydrogenase (EC 1.5.99.8), encoded by bin_57_operams__12_58.
- H2O + NAD+ + Succinic semialdehyde → 2 H+ + NADH + Succinate in the cytosol. Succinate-semialdehyde dehydrogenase (NAD) (EC 1.2.1.24), encoded by bin_57_operams__1_199 or bin_57_operams__3_125.
- H2O + NADP+ + Succinic semialdehyde → 2 H+ + NADPH + Succinate in the cytosol. Succinate-semialdehyde dehydrogenase (NADP) (EC 1.2.1.79), encoded by bin_57_operams__1_199 or bin_57_operams__3_125.
- N2-Acetyl-L-ornithine + H2O → Acetate + Ornithine in the cytosol. Acetylornithine deacetylase (EC 3.5.1.16), encoded by bin_57_operams__1_128.
- Carbamoyl phosphate + Ornithine ⇌ L-Citrulline + H+ + Phosphate in the cytosol. Ornithine carbamoyltransferase (EC 2.1.3.3), encoded by bin_57_operams__1_90.
- L-Aspartate + ATP + L-Citrulline → AMP + N(omega)-(L-Arginino)succinate + H+ + Diphosphate in the cytosol. Argininosuccinate synthase (EC 6.3.4.5), encoded by bin_57_operams__1_94.
- N(omega)-(L-Arginino)succinate ⇌ L-Arginine + Fumarate in the cytosol. Argininosuccinate lyase (EC 4.3.2.1), encoded by bin_57_operams__12_1.
- L-Arginine + H+ → Agmatine + CO2 in the cytosol. Arginine decarboxylase (EC 4.1.1.19), encoded by bin_57_operams__14_46 or bin_57_operams__8_42.
- Agmatine + H2O → Putrescine + Urea in the cytosol. Agmatinase (EC 3.5.3.11), encoded by bin_57_operams__1_122.
- S-Adenosylmethioninamine + Putrescine → 5-Methylthioadenosine + H+ + Spermidine in the cytosol. Spermidine synthase (EC 2.5.1.16), no gene assigned.
- 5-Methylthioadenosine + Phosphate → Adenine + 5-Methylthio-5-deoxy-D-ribose 1-phosphate in the cytosol. 5  methylthioadenosine phosphorylase (EC 2.4.2.28), encoded by bin_57_operams__8_101.
- 5-Methylthio-5-deoxy-D-ribose 1-phosphate ⇌ 5-Methylthio-5-deoxy-D-ribulose 1-phosphate in the cytosol. 5-methylthioribose-1-phosphate isomerase (EC 5.3.1.23), encoded by bin_57_operams__13_23 or bin_57_operams__5_5.
- 5-Methylthio-5-deoxy-D-ribulose 1-phosphate → H2O + 2,3-diketo-5-methylthio-1-phosphopentane in the cytosol. 5-Methylthio-5-deoxy-D-ribulose 1-phosphate dehydratase (EC 4.2.1.109), no gene assigned.
- 3 H2O + 2 NAD+ + 2,3-diketo-5-methylthio-1-phosphopentane → Formate + 4 H+ + 2 NADH + Phosphate + 2-keto-4-methylthiobutyrate in the cytosol. 2,3-diketo-5-methylthio-1-phosphopentane degradation reaction, no gene assigned.
- Ornithine → Ammonium + L-Proline in the cytosol. Ornithine cyclodeaminase (EC 4.3.1.12), encoded by bin_57_operams__1_84.
- S-Adenosyl-L-methionine + H+ → S-Adenosylmethioninamine + CO2 in the cytosol. Adenosylmethionine decarboxylase (EC 4.1.1.50), no gene assigned.
- 2 ATP + L-Glutamine + H2O + Bicarbonate → 2 ADP + Carbamoyl phosphate + L-Glutamate + 2 H+ + Phosphate in the cytosol. Carbamoyl-phosphate synthase (glutamine-hydrolysing) (EC 6.3.5.5), encoded by bin_57_operams__8_57 or (bin_57_operams__1_98 and bin_57_operams__1_99).

Genes: bin_57_operams__12_59, bin_57_operams__7_122, bin_57_operams__7_121, bin_57_operams__1_128, bin_57_operams__11_78, bin_57_operams__1_122, bin_57_operams__7_119, bin_57_operams__14_46, bin_57_operams__8_42, bin_57_operams__12_1, bin_57_operams__1_94, bin_57_operams__8_57, bin_57_operams__1_98, bin_57_operams__1_99, bin_57_operams__8_101, bin_57_operams__13_23, bin_57_operams__5_5, bin_57_operams__1_90, bin_57_operams__1_84, bin_57_operams__12_58, bin_57_operams__8_30, bin_57_operams__1_199, bin_57_operams__3_125